# Phospholipid Biosynthesis CL(14:1(11Z)/16:0/18:1(9Z)/24:1(11Z)) (PW759297)

Organism: Escherichia coli
Category: Metabolic

## Description
Phospholipids are membrane components in E. coli. The major phospholipids of E. coli are phosphatidylethanolamine, phosphatidylglycerol and cardiolipin. All phospholipids contain sn-glycerol-3-phosphate esterified with fatty acids at the sn-1 and sn-2 positions. The reaction starts from a glycerone phosphate (dihydroxyacetone phosphate) produced in glycolysis. The glycerone phosphate is transformed to a sn-glycerol 3-phosphate (glycerol 3 phosphate) by NADPH driven glycerol-3-phosphate dehydrogenase. Sn-glycerol 3-phosphate is transformed to a 1-acyl-sn-glycerol 3-phosphate(1-oleyl-2-lyso-phosphatidate , 1-palmitoylglycerol 3-phosphate , 1-stearoyl-sn-glycerol 3-phosphate). This can be achieve by a sn-glycerol-3-phosphate 1-0-acyltransferase that interacts either with a long-chain acyl-CoA or with an acyl-[acp]. The 1-acyl-sn-glycerol 3-phosphate is transformed into a 1,2-diacyl-sn-glycerol 3-phosphate through a 1-acylglycerol-3-phosphate O-acyltransferase. This compound is then converted into a CPD-diacylglycerol through a CTP (phosphatidate cytididyltransferase. CPD-diacylglycerol can be transformed either to a L-1-phosphatidylserine or a L-1-phosphatidylglycerol-phosphate through a phosphatidylserine synthase or a phosphatidylglycerophosphate synthase respectively. The L-1-phosphatidylserine transforms into L-1-phosphatidylethanolamine through a phosphatidylserine decarboxylase, o the other hand L-1-phosphatidylglycerol-phosphate gets transformed into a L-1-phosphatidyl-glycerol through a phosphatidylglycerophosphatase. These 2 products combines produce a cardiolipin and a ethanolamine. The L-1 phosphatidyl-glycerol can also interact with cardiolipin synthase resulting in a glycerol and a cardiolipin.

## References
PMID 26443744